Gut microbiome atlas model msp_0030: Selenocompound metabolism
Organism: Klebsiella pneumoniae (metagenomic species pangenome msp_0030)
4 reactions.
The model file names no subsystems; reactions are grouped by the subsystem or pathway that their identifiers have in BiGG, VMH, KEGG or MetaCyc, so a group may be only a fragment of its pathway.

1. Selenomethionine methanethiol-lyase (deaminating), EC 4.4.1.11
   H2O + Selenomethionine <=> NH3 + 2-Oxobutyrate + Methaneselenol  (cytosol)

2. ATP:sulfate adenylyltransferase, EC 2.7.7.4
   ATP + Selenate <=> PPi + Adenylylselenate  (cytosol)

3. Selenocystathionine L-homocysteine-lyase (deaminating), EC 4.4.1.8
   H2O + Selenocystathionine => NH3 + Pyruvate + Selenohomocysteine  (cytosol)

4. Hydrogen selenide:NADP+ oxidoreductase, EC 1.8.1.-
   3 NADPH + 3 H+ + Selenite => 3 H2O + 3 NADP + Selenide  (cytosol)